tetradecanoate biosynthesis (mitochondria) in an organism or community that the file does not name
Subsystem of output_orthofinder_from_HS (PaulineGHG/aucomana), a genome-scale metabolic model of an organism or community that the file does not name. It holds 6 reactions and 1 gene.

- an acetoacetyl-[acp] + NADPH + H+ => a (3R)-3-hydroxybutanoyl-[acp] + NADP+ in the cytosol. acetoacetyl-[acyl-carrier protein] reductase, encoded by LF82_0608.
- a 3-oxohexanoyl-[acp] + NADPH + H+ => a (3R)-3-hydroxyhexanoyl-[acp] + NADP+ in the cytosol. 3-hydroxyhexanoyl-[acyl-carrier protein] reductase, encoded by LF82_0608.
- a 3-oxooctanoyl-[acp] + H+ + NADPH => NADP+ + a (3R)-3-hydroxyoctanoyl-[acp] in the cytosol. 3-oxo-octanoyl-[acyl-carrier protein] reductase, encoded by LF82_0608.
- a 3-oxodecanoyl-[acp] + NADPH + H+ => a (3R)-3-hydroxydecanoyl-[acp] + NADP+ in the cytosol. 3-oxo-decanoyl-[acyl-carrier protein] reductase, encoded by LF82_0608.
- a 3-oxododecanoyl-[acp] + NADPH + H+ => a (3R)-3-hydroxydodecanoyl-[acp] + NADP+ in the cytosol. 3-oxo-dodecanoyl-[acyl-carrier protein] reductase, encoded by LF82_0608.
- a 3-oxotetradecanoyl-[acp] + NADPH + H+ => a (3R)-3-hydroxytetradecanoyl-[acp] + NADP+ in the cytosol. 3-oxo-meristoyl-[acyl-carrier protein] reductase, encoded by LF82_0608.